Arginine and proline metabolism in an organism that the file does not name
Subsystem of Eubacterium_rectale (ChildrenGutMicrobialGEMs), a genome-scale metabolic model of an organism that the file does not name. It holds 14 reactions.

1. L-Arginine carboxy-lyase (rxn00405), EC 4.1.1.19
   H+ + L-Arginine => CO2 + Agmatine  (cytosol)

2. Agmatine iminohydrolase (rxn01029), EC 3.5.3.12
   H2O + Agmatine => NH3 + N-Carbamoylputrescine  (cytosol)

3. L-Proline:NAD+ 5-oxidoreductase (rxn00929), EC 1.5.1.2
   NAD + L-Proline <=> H+ + NADH + 1-Pyrroline-5-carboxylate  (cytosol)

4. L-Proline:NADP+ 5-oxidoreductase (rxn00931), EC 1.5.1.2
   NADP + L-Proline <=> H+ + NADPH + 1-Pyrroline-5-carboxylate  (cytosol)

5. N2-Acetyl-L-ornithine:2-oxoglutarate aminotransferase (rxn01637), EC 2.6.1.11
   2-Oxoglutarate + N-Acetylornithine <=> L-Glutamate + 2-Acetamido-5-oxopentanoate  (cytosol)

6. ATP:L-glutamate 5-phosphotransferase (rxn00179), EC 2.7.2.11
   H+ + ATP + L-Glutamate <=> ADP + L-Glutamyl 5-phosphate  (cytosol)

7. L-Glutamate-5-semialdehyde:NADP+ 5-oxidoreductase (phosphorylationg) (rxn02373), EC 1.2.1.41
   NADPH + L-Glutamyl 5-phosphate => Phosphate + NADP + L-Glutamate5-semialdehyde  (cytosol)

8. L-glutamate 5-semialdehyde dehydratase (spontaneous) (rxn02374)
   L-Glutamate5-semialdehyde => H+ + H2O + 1-Pyrroline-5-carboxylate  (cytosol)
   Genes: unknown gene

9. Acetyl-CoA:L-glutamate N-acetyltransferase (rxn00192), EC 2.3.1.1
   Acetyl-CoA + L-Glutamate => H+ + CoA + N-Acetyl-L-glutamate  (cytosol)

10. N2-Acetyl-L-ornithine:L-glutamate N-acetyltransferase (rxn01636), EC 2.3.1.35
   L-Glutamate + N-Acetylornithine <=> Ornithine + N-Acetyl-L-glutamate  (cytosol)

11. L-Ornithine carboxy-lyase (rxn00470), EC 4.1.1.17
   H+ + Ornithine => CO2 + Putrescine  (cytosol)

12. Carbamoyl-phosphate:L-ornithine carbamoyltransferase (rxn01019), EC 2.1.3.3
   Carbamoylphosphate + Ornithine <=> 2 H+ + Phosphate + Citrulline  (cytosol)

13. ATP:N-acetyl-L-glutamate 5-phosphotransferase (rxn01917), EC 2.7.2.8
   H+ + ATP + N-Acetyl-L-glutamate <=> ADP + n-acetylglutamyl-phosphate  (cytosol)

14. N-Acetyl-L-glutamate-5-semialdehyde:NADP+ 5-oxidoreductase (rxn02465), EC 1.2.1.38
   Phosphate + NADP + 2-Acetamido-5-oxopentanoate <=> NADPH + n-acetylglutamyl-phosphate  (cytosol)